mannosylglucosylglycerate biosynthesis I in an organism or community that the file does not name
Subsystem of metaCycRxns (SysBioChalmers/RAVEN), a genome-scale metabolic model of an organism or community that the file does not name. It holds 3 reactions.

reaction | equation | compartment | EC | gene rule | PMID
UDP-glucose glucosyl-3-phosphoglycerate synthase | UDP-glucose + 3-Phosphoglycerate → (2R)-2-(alpha-D-Glucopyranosyloxy)-3-(phosphonooxy)propanoate + H+ + UDP | several | 2.4.1.266 | - | 20061481, 18221489, 6428406
mannosylflucosyl-3-phosphoglycerate synthase | (2R)-2-(alpha-D-Glucopyranosyloxy)-3-(phosphonooxy)propanoate + GDP-mannose → 2-[2-O-(alpha-D-mannopyranosyl)-(1->2)-alpha-D-glucopyranosyl]-3-phospho-D-glycerate + GDP + H+ | several | 2.4.1.270 | - | 20061481
2-(alpha-D-glucopyranosyl)-3-phospho-D-glycerate phosphatase | 2-[2-O-(alpha-D-mannopyranosyl)-(1->2)-alpha-D-glucopyranosyl]-3-phospho-D-glycerate + H2O → (2R)-2-O-[alpha-D-mannopyranosyl-(1->2)-alpha-D-glucopyranosyl]-glycerate + Phosphate | several | - | - | 20061481